One subsystem of AGORA2 Salmonella enterica subsp enterica serovar Enteritidis str 653049 13 19, a genome-scale metabolic model of Salmonella enterica subsp enterica serovar Enteritidis str 653049 13 19, version 2.01: 12 reactions and 22 genes.

1. Alanine Racemase, EC 5.1.1.1
   L-alanine ⇌ D-alanine  (cytosol)
   Genes: 984229.3.101.peg or 984229.3.3754.peg
   Rhea 20252; KEGG R00401; MetaNetX MNXR95693

2. D-alanine--D-alanine ligase (EC 6.3.2.4)
   2 D-alanine + ATP → ADP + D-Alanyl-D-alanine + proton + hydrogenphosphate  (cytosol)
   MetaNetX MNXR614

3. D-Amino acid dehydrogenase, EC 1.4.99.1
   D-alanine + Flavin adenine dinucleotide oxidized + Water → Flavin adenine dinucleotide reduced + Ammonium + Pyruvate  (cytosol)
   Genes: SEEE1319_RS25190
   MetaNetX MNXR82105

4. N-Acetyl-L-Aspartate Amidohydrolase, EC 3.5.1.15
   N-acetyl-L-aspartate(2-) + Water → Acetate + L-aspartate  (cytosol)
   Genes: WP_000106464.1 or SEEE1319_RS29340
   MetaNetX MNXR101806

5. Argininosuccinate Synthase, EC 6.3.4.5
   L-aspartate + ATP + L-citrulline → AMP + N(omega)-(L-Arginino)succinate + proton + Diphosphate  (cytosol)
   Genes: 984229.3.4643_23.peg
   Rhea 10935; KEGG R01954; MetaNetX MNXR95949

6. Argininosuccinate Lyase, EC 4.3.2.1
   N(omega)-(L-Arginino)succinate ⇌ L-arginine + Fumarate  (cytosol)
   Genes: 984229.3.1093_25.peg or 984229.3.513_26.peg
   Rhea 24023; KEGG R01086; MetaNetX MNXR95948

7. Asparagine Synthase (Glutamine-Hydrolysing), EC 6.3.5.4
   L-aspartate + ATP + L-glutamine + Water → AMP + L-asparagine + L-glutamate + proton + Diphosphate  (cytosol)
   Genes: 984229.3.3891_11.peg
   Rhea 12231; KEGG R00578; MetaNetX MNXR96059

8. L Aspartate ammonia ligase ADP forming
   L-aspartate + ATP + Ammonium ⇌ ADP + L-asparagine + proton + hydrogenphosphate  (cytosol)
   Genes: WP_000442833.1 or SEEE1319_RS45330
   MetaNetX MNXR93660

9. L-Asparagine Amidohydrolase / Cyanoamino Acid Metabolism / Nitrogen Metabolism Ec:3.5.1.1 Ec:3.5.1.38
   L-asparagine + Water → L-aspartate + Ammonium  (cytosol)
   Genes: 984229.3.1017_16.peg or 984229.3.2554_15.peg or 984229.3.4451_15.peg
   MetaNetX MNXR81754

10. asparagine synthetase, EC 6.3.1.1
   L-aspartate + ATP + Ammonium → AMP + L-asparagine + proton + Diphosphate  (cytosol)
   Genes: 984229.3.58.peg
   MetaNetX MNXR81756

11. L-aspartase, EC 4.3.1.1
   L-aspartate → Fumarate + Ammonium  (cytosol)
   Genes: SEEE1319_RS41435 or WP_000069440.1
   Rhea 16604; KEGG R00490; MetaNetX MNXR96099

12. Aspartate Transaminase, EC 2.6.1.1
   2-Oxoglutarate + L-aspartate ⇌ L-glutamate + Oxaloacetate  (cytosol)
   Genes: 984229.3.1627.peg or 984229.3.3393.peg or 984229.3.494.peg or 984229.3.636.peg or 984229.3.683.peg
   Rhea 21827; KEGG R00355; MetaNetX MNXR96079

Subsystem: Alanine and aspartate metabolism